Path2Models BMID000000141964: Streptomycin biosynthesis
Organism: Cyanothece sp. (strain PCC 8802)
8 reactions and 23 genes.
The model assigns no subsystems; reactions are grouped by the KEGG pathway of their KEGG reaction, so a group may be only a fragment of its pathway. Arrows are two-way because the pipeline did not curate directions.

- H(+) + beta-D-glucose 6-phosphate(2-) + ADP <-> ATP + D-glucopyranose in the intracellular. ATP:D-glucose 6-phosphotransferase (EC 2.7.1.1, 2.7.1.2), encoded by Cyan8802_3364 or Cyan8802_3703.
- H(+) + dTDP-4-dehydro-6-deoxy-L-mannose(2-) + NADPH <-> NADP(+) + dTDP-6-deoxy-beta-L-mannose in the intracellular. dTDP-6-deoxy-L-talose:NADP+ 4-oxidoreductase (EC 1.1.1.133, 1.1.1.134), encoded by Cyan8802_0091 or Cyan8802_0492 or MetaCyc_GJC3_91_MONOMER or MetaCyc_GJC3_495_MONOMER.
- dTDP-4-dehydro-6-deoxy-L-mannose(2-) <-> dTDP-4-dehydro-6-deoxy-alpha-D-glucose in the intracellular. dTDP-4-dehydro-6-deoxy-D-glucose 3,5-epimerase (EC 5.1.3.13), encoded by Cyan8802_2785 or Cyan8802_3694 or MetaCyc_GJC3_2809_MONOMER or MetaCyc_GJC3_3734_MONOMER.
- H2O + dTDP-4-dehydro-6-deoxy-alpha-D-glucose <-> dTDP-alpha-D-glucose in the intracellular. dTDPglucose 4,6-hydro-lyase (EC 4.2.1.46), encoded by Cyan8802_0494 or Cyan8802_0919 or MetaCyc_GJC3_497_MONOMER.
- H(+) + diphosphate(3-) + dTDP-alpha-D-glucose <-> H(+) + dTTP(3-) + alpha-D-glucose 1-phosphate(2-) in the intracellular. dTTP:alpha-D-glucose-1-phosphate thymidylyltransferase (EC 2.7.7.24, 2.7.7.33), encoded by Cyan8802_0493 or MetaCyc_GJC3_496_MONOMER.
- beta-D-glucose 6-phosphate(2-) <-> alpha-D-glucose 1-phosphate(2-) in the intracellular. alpha-D-Glucose 1-phosphate 1,6-phosphomutase (EC 5.4.2.2, 5.4.2.5), encoded by Cyan8802_2833.
- beta-D-glucose 6-phosphate(2-) <-> 1D-myo-inositol 3-phosphate(2-) in the intracellular. 1D-myo-inositol-3-phosphate lyase (isomerizing) (EC 5.5.1.4), no gene assigned.
- H2O + 1D-myo-inositol 3-phosphate(2-) <-> myo-inositol + phosphate in the intracellular. 1D-myo-Inositol 3-phosphate phosphohydrolase (EC 3.1.3.25), encoded by Cyan8802_0555 or Cyan8802_4037 or MetaCyc_GJC3_558_MONOMER or MetaCyc_GJC3_600_MONOMER or MetaCyc_GJC3_1506_MONOMER or MetaCyc_GJC3_3773_MONOMER or MetaCyc_GJC3_4086_MONOMER.

Genes: Cyan8802_3364, Cyan8802_3703, Cyan8802_0555, Cyan8802_4037, MetaCyc_GJC3_558_MONOMER, MetaCyc_GJC3_600_MONOMER, MetaCyc_GJC3_1506_MONOMER, MetaCyc_GJC3_3773_MONOMER, MetaCyc_GJC3_4086_MONOMER, Cyan8802_0091, Cyan8802_0492, MetaCyc_GJC3_91_MONOMER, MetaCyc_GJC3_495_MONOMER, Cyan8802_2785, Cyan8802_3694, MetaCyc_GJC3_2809_MONOMER, MetaCyc_GJC3_3734_MONOMER, Cyan8802_0494, Cyan8802_0919, MetaCyc_GJC3_497_MONOMER, Cyan8802_0493, MetaCyc_GJC3_496_MONOMER, Cyan8802_2833